Glycerophospholipid metabolism in Escherichia coli (genome 562.50214)
Subsystem of BiGGr 562_50214, a genome-scale metabolic model of Escherichia coli (genome 562.50214). It holds 39 reactions and 11 genes.
The model file names no subsystems; reactions are grouped by the subsystem or pathway that their identifiers have in BiGG, VMH, KEGG or MetaCyc, so a group may be only a fragment of its pathway.

1. Glycerophosphodiester phosphodiesterase (Glycerophosphocholine), EC 3.1.4.2, 3.1.4.46
   choline alfoscerate + H2O => choline + sn-glycerol 3-phosphate(2-) + hydron  (cytosol)
   Genes: JFBCMFDJ_01026

2. CDP-diacylglycerol synthetase (n-C16:0), EC 2.7.7.41
   CTP(4-) + hydron + 1,2-dihexadecanoyl-sn-glycerol-3-phosphate(2-) => CDP-dipalmitoyl-sn-glycerol(2-) + diphosphate(3-)  (cytosol)
   Genes: JFBCMFDJ_04546

3. CDP-Diacylglycerol pyrophostatase (n-C16:0), EC 3.6.1.26
   CDP-dipalmitoyl-sn-glycerol(2-) + H2O => cytidine 5'-monophosphate(2-) + 2 hydron + 1,2-dihexadecanoyl-sn-glycerol-3-phosphate(2-)  (cytosol)
   Genes: JFBCMFDJ_00519

4. aldose reductase (acetol)
   hydroxyacetone + hydron + NADH(2-) => (R)-propane-1,2-diol + NAD(1-)  (cytosol)
   Genes: JFBCMFDJ_00488

5. Phosphatidate phosphatase (n-C16:0), EC 3.1.3.4
   H2O + 1,2-dihexadecanoyl-sn-glycerol-3-phosphate(2-) => 1,2-dipalmitoyl-sn-glycerol + phosphate  (cytosol)
   Genes: JFBCMFDJ_03410

6. diacylglycerol kinase (n-C16:0), EC 2.7.1.107
   1,2-dipalmitoyl-sn-glycerol + ATP(4-) => ADP(3-) + hydron + 1,2-dihexadecanoyl-sn-glycerol-3-phosphate(2-)  (cytosol)
   Genes: JFBCMFDJ_00384

7. Glycerophosphodiester phosphodiesterase (Glycerophosphoinositol), EC 3.1.4.44
   1-(sn-glycero-3-O-phosphonato)-1D-myo-inositol + H2O => sn-glycerol 3-phosphate(2-) + hydron + myo-inositol  (cytosol)
   Genes: JFBCMFDJ_01026

8. Glycerophosphodiester phosphodiesterase (Glycerophosphocholine), EC 3.1.4.2, 3.1.4.46
   choline alfoscerate + H2O => choline + sn-glycerol 3-phosphate(2-) + hydron  (periplasm)
   Genes: JFBCMFDJ_02332

9. Glycerophosphodiester phosphodiesterase (Glycerophosphoinositol), EC 3.1.4.44
   1-(sn-glycero-3-O-phosphonato)-1D-myo-inositol + H2O => sn-glycerol 3-phosphate(2-) + hydron + myo-inositol  (periplasm)
   Genes: JFBCMFDJ_02332

10. Glycerophosphodiester phosphodiesterase (Glycerophosphoserine), EC 3.1.4.46
   sn-glycero-3-phosphoserine(1-) + H2O => sn-glycerol 3-phosphate(2-) + hydron + L-serine  (periplasm)
   Genes: JFBCMFDJ_02332

11. Glycerophosphodiester phosphodiesterase (Glycerophosphoglycerol), EC 3.1.4.46
   sn-glycero-3-phosphoglycerol(1-) + H2O => sn-glycerol 3-phosphate(2-) + glycerol + hydron  (cytosol)
   Genes: JFBCMFDJ_01026

12. Lysophospholipase L2 (2-acylglycerophosphoethanolamine, n-C14:0)
   PE(0:0/14:0) + H2O => glycerophosphatidylethanolamine + hydron + tetradecanoate  (cytosol)
   Genes: JFBCMFDJ_00619

13. Glycerophosphodiester phosphodiesterase (Glycerophosphoethanolamine), EC 3.1.4.2, 3.1.4.46
   glycerophosphatidylethanolamine + H2O => ethanolaminium(1+) + sn-glycerol 3-phosphate(2-) + hydron  (cytosol)
   Genes: JFBCMFDJ_01026

14. Phospholipase A1 (phosphatidylethanolamine, n-C16:0) (periplasm), EC 3.1.1.32
   H2O + 1,2-dihexadecanoyl-sn-glycero-3-phosphoethanolamine zwitterion => 2-hexadecanoyl-sn-glycero-3-phosphoethanolamine zwitterion + hydron + hexadecanoate  (periplasm)
   Genes: JFBCMFDJ_00623

15. Lysophospholipase L2 (2-acylglycerophosphoethanolamine, n-C18:0), EC 3.1.1.5
   2-octadecanoyl-sn-glycero-3-phosphoethanolamine + H2O => glycerophosphatidylethanolamine + hydron + octadecanoate  (cytosol)
   Genes: JFBCMFDJ_00619

16. 2-acyl-glycerophospho-ethanolamine acyltransferase (n-C18:0), EC 2.3.1.40
   2-octadecanoyl-sn-glycero-3-phosphoethanolamine + ATP(4-) + octadecanoate => adenosine 5'-monophosphate(2-) + 1,2-distearoylphosphatidylethanolamine zwitterion + diphosphate(3-)  (cytosol)
   Genes: JFBCMFDJ_01716

17. Phospholipase A1 (phosphatidylethanolamine, n-C18:0) (periplasm), EC 3.1.1.32
   H2O + 1,2-distearoylphosphatidylethanolamine zwitterion => 2-octadecanoyl-sn-glycero-3-phosphoethanolamine + hydron + octadecanoate  (periplasm)
   Genes: JFBCMFDJ_00623

18. Phosphatidate phosphatase (periplasmic, n-C14:0)
   H2O + 1,2-dimyrsitoylphosphatidate(2-) => 1,2 ditetradecanoylglycerol + phosphate  (periplasm)
   Genes: JFBCMFDJ_03410

19. Phosphatidate phosphatase (periplasmic, n-C16:0), EC 3.1.3.4
   H2O + 1,2-dihexadecanoyl-sn-glycerol-3-phosphate(2-) => 1,2-dipalmitoyl-sn-glycerol + phosphate  (periplasm)
   Genes: JFBCMFDJ_03410

20. Glycerophosphodiester phosphodiesterase (Glycerophosphoserine), EC 3.1.4.46
   sn-glycero-3-phosphoserine(1-) + H2O => sn-glycerol 3-phosphate(2-) + hydron + L-serine  (cytosol)
   Genes: JFBCMFDJ_01026

21. Lysophospholipase L1 (2-acylglycerophosphoglycerol, n-C18:0) (periplasm)
   1-octadecanoyl-sn-glycero-3-phospho-(1'-sn-glycerol)(1-) + H2O => sn-glycero-3-phosphoglycerol(1-) + hydron + octadecanoate  (periplasm)
   Genes: JFBCMFDJ_04225

22. Glycerophosphodiester phosphodiesterase (Glycerophosphoglycerol), EC 3.1.4.46
   sn-glycero-3-phosphoglycerol(1-) + H2O => sn-glycerol 3-phosphate(2-) + glycerol + hydron  (periplasm)
   Genes: JFBCMFDJ_02332

23. Lysophospholipase L1 (2-acylglycerophosphoglycerol, n-C16:0) (periplasm)
   1-hexadecanoyl-sn-glycero-3-phospho-(1'-sn-glycerol)(1-) + H2O => sn-glycero-3-phosphoglycerol(1-) + hydron + hexadecanoate  (periplasm)
   Genes: JFBCMFDJ_04225

24. Phospholipase A2 (phosphatidylethanolamine, n-C16:0) (periplasm)
   H2O + 1,2-dihexadecanoyl-sn-glycero-3-phosphoethanolamine zwitterion => 1-hexadecanoyl-sn-glycero-3-phosphoethanolamine zwitterion + hydron + hexadecanoate  (periplasm)
   Genes: JFBCMFDJ_00623

25. Lysophospholipase L1 (2-acylglycerophosphoethanolamine, n-C16:0) (periplasm)
   1-hexadecanoyl-sn-glycero-3-phosphoethanolamine zwitterion + H2O => glycerophosphatidylethanolamine + hydron + hexadecanoate  (periplasm)
   Genes: JFBCMFDJ_04225

26. Glycerophosphodiester phosphodiesterase (Glycerophosphoethanolamine), EC 3.1.4.2, 3.1.4.46
   glycerophosphatidylethanolamine + H2O => ethanolaminium(1+) + sn-glycerol 3-phosphate(2-) + hydron  (periplasm)
   Genes: JFBCMFDJ_02332

27. Lysophospholipase L1 (2-acylglycerophosphotidate, n-C18:0) (periplasm), EC 3.1.1.5
   1-stearoyl-sn-glycero-3-phosphate(2-) + H2O => sn-glycerol 3-phosphate(2-) + hydron + octadecanoate  (periplasm)
   Genes: JFBCMFDJ_04225

28. Lysophospholipase L1 (2-acylglycerophosphoethanolamine, n-C14:0) (periplasm)
   1-myristoyl-sn-glycero-3-phosphoethanolamine zwitterion + H2O => glycerophosphatidylethanolamine + hydron + tetradecanoate  (periplasm)
   Genes: JFBCMFDJ_04225

29. Lysophospholipase L1 (2-acylglycerophosphoglycerol, n-C14:0) (periplasm)
   1-tetradecanoyl-sn-glycero-3-phospho-(1'-sn-glycerol)(1-) + H2O => sn-glycero-3-phosphoglycerol(1-) + hydron + tetradecanoate  (periplasm)
   Genes: JFBCMFDJ_04225

30. Lysophospholipase L2 (2-acylglycerophosphoethanolamine, n-C16:0), EC 3.1.1.5
   2-hexadecanoyl-sn-glycero-3-phosphoethanolamine zwitterion + H2O => glycerophosphatidylethanolamine + hydron + hexadecanoate  (cytosol)
   Genes: JFBCMFDJ_00619

31. 2-acyl-glycerophospho-ethanolamine acyltransferase (n-C16:0), EC 2.3.1.40
   2-hexadecanoyl-sn-glycero-3-phosphoethanolamine zwitterion + ATP(4-) + hexadecanoate => adenosine 5'-monophosphate(2-) + 1,2-dihexadecanoyl-sn-glycero-3-phosphoethanolamine zwitterion + diphosphate(3-)  (cytosol)
   Genes: JFBCMFDJ_01716

32. Phospholipase A2 (phosphatidate, n-C16:0) (periplasm), EC 3.1.1.4
   H2O + 1,2-dihexadecanoyl-sn-glycerol-3-phosphate(2-) => 1-palmitoyl-sn-glycerol 3-phosphate(2-) + hydron + hexadecanoate  (periplasm)
   Genes: JFBCMFDJ_00623

33. Lysophospholipase L1 (2-acylglycerophosphotidate, n-C16:0) (periplasm), EC 3.1.1.5
   1-palmitoyl-sn-glycerol 3-phosphate(2-) + H2O => sn-glycerol 3-phosphate(2-) + hydron + hexadecanoate  (periplasm)
   Genes: JFBCMFDJ_04225

34. Lysophospholipase L1 (2-acylglycerophosphotidate, n-C12:0) (periplasm), EC 3.1.1.5
   1-lauroyl-sn-glycerol 3-phosphate(2-) + H2O => dodecanoate + sn-glycerol 3-phosphate(2-) + hydron  (periplasm)
   Genes: JFBCMFDJ_04225

35. Lysophospholipase L1 (2-acylglycerophosphoethanolamine, n-C12:0) (periplasm)
   PE(12:0/0:0) + H2O => dodecanoate + glycerophosphatidylethanolamine + hydron  (periplasm)
   Genes: JFBCMFDJ_04225

36. Phospholipase A2 (phosphatidylethanolamine, n-C18:0) (periplasm)
   H2O + 1,2-distearoylphosphatidylethanolamine zwitterion => 1-stearoyl-sn-glycero-3-phosphoethanolamine + hydron + octadecanoate  (periplasm)
   Genes: JFBCMFDJ_00623

37. Lysophospholipase L1 (2-acylglycerophosphoethanolamine, n-C18:0) (periplasm)
   1-stearoyl-sn-glycero-3-phosphoethanolamine + H2O => glycerophosphatidylethanolamine + hydron + octadecanoate  (periplasm)
   Genes: JFBCMFDJ_04225

38. diacylglycerol kinase (n-C14:0)
   1,2 ditetradecanoylglycerol + ATP(4-) => ADP(3-) + hydron + 1,2-dimyrsitoylphosphatidate(2-)  (cytosol)
   Genes: JFBCMFDJ_00384

39. Phosphatidate phosphatase (n-C14:0)
   H2O + 1,2-dimyrsitoylphosphatidate(2-) => 1,2 ditetradecanoylglycerol + phosphate  (cytosol)
   Genes: JFBCMFDJ_03410